MetaCyc:glycolysis IV in an organism or community that the file does not name
Subsystem of Model Exported from COBRA Toolbox (emilpaulitz/PCM), a genome-scale metabolic model of an organism or community that the file does not name. It holds 27 reactions and 16 genes.

1. Pyr kinase (PyrK_h_EXP_1), EC 2.7.1.40
   Adenosine 5-diphosphate + Phosphoenolpyruvate + H+, proton + 0.00453322 prot_G00303 + 0.00473809 prot_G00922 → Adenosine 5-triphosphate + Pyruvate  (chloroplast)
   Genes: ATTul_0_1G39020 and ATTul_0_3G32060

2. ATP:D-fructose-6-phosphate 1-phosphotransferase (R00756_EXP_1), EC 2.7.1.11
   Adenosine 5-triphosphate + H+, proton + D-Fructose 6-phosphate + 0.226403 prot_G00439 → Adenosine 5-diphosphate + Fructose 1,6-bisphosphate  (chloroplast)
   Genes: ATTul_0_2G22310

3. Pyr kinase (PyrK_h_EXP_2), EC 2.7.1.40
   Adenosine 5-diphosphate + Phosphoenolpyruvate + H+, proton + 0.00473809 prot_G00922 + 0.00459929 prot_G01405 → Adenosine 5-triphosphate + Pyruvate  (chloroplast)
   Genes: ATTul_0_3G32060 and ATTul_0_5G51470

4. ATP:D-fructose-6-phosphate 1-phosphotransferase (R00756_EXP_2), EC 2.7.1.11
   Adenosine 5-triphosphate + H+, proton + D-Fructose 6-phosphate + 0.226306 prot_G01478 → Adenosine 5-diphosphate + Fructose 1,6-bisphosphate  (chloroplast)
   Genes: ATTul_0_5G59900

5. ATP:3-phospho-D-glycerate 1-phosphotransferase (reversible) (R01512_REV_EXP_1), EC 2.7.2.3
   Adenosine 5-diphosphate + 3-Phospho-D-glyceroyl phosphate + 0.00435667 prot_G00325 → Adenosine 5-triphosphate + 3-Phosphoglycerate  (chloroplast)
   Genes: ATTul_0_1G51580

6. ATP:3-phospho-D-glycerate 1-phosphotransferase (R01512_EXP_1), EC 2.7.2.3
   Adenosine 5-triphosphate + 3-Phosphoglycerate + 0.135432 prot_G00325 → Adenosine 5-diphosphate + 3-Phospho-D-glyceroyl phosphate  (chloroplast)
   Genes: ATTul_0_1G51580

7. ATP:3-phospho-D-glycerate 1-phosphotransferase (reversible) (R01512_REV_EXP_2), EC 2.7.2.3
   Adenosine 5-diphosphate + 3-Phospho-D-glyceroyl phosphate + 0.00435878 prot_G00917 → Adenosine 5-triphosphate + 3-Phosphoglycerate  (chloroplast)
   Genes: ATTul_0_3G21570

8. ATP:3-phospho-D-glycerate 1-phosphotransferase (R01512_EXP_2), EC 2.7.2.3
   Adenosine 5-triphosphate + 3-Phosphoglycerate + 0.135498 prot_G00917 → Adenosine 5-diphosphate + 3-Phospho-D-glyceroyl phosphate  (chloroplast)
   Genes: ATTul_0_3G21570

9. D-glyceraldehyde-3-phosphate:NAD+ oxidoreductase (phosphorylating) (reversible) (R01061_REV_EXP_1), EC 1.2.1.12, 1.2.1.59
   Nicotinamide adenine dinucleotide - reduced + H+, proton + 3-Phospho-D-glyceroyl phosphate + 0.140667 prot_G00036 → Orthophosphate + Glyceraldehyde 3-phosphate + Nicotinamide adenine dinucleotide  (chloroplast)
   Genes: ATTul_0_1G25090

10. D-glyceraldehyde-3-phosphate aldose-ketose-isomerase (R01015), EC 5.3.1.1
   Glyceraldehyde 3-phosphate + 0.00227774 prot_G00572 → glycerone phosphate  (chloroplast)
   Genes: ATTul_0_2G21180

11. D-glyceraldehyde-3-phosphate aldose-ketose-isomerase (reversible) (R01015_REV), EC 5.3.1.1
   glycerone phosphate + 0.00711163 prot_G00572 → Glyceraldehyde 3-phosphate  (chloroplast)
   Genes: ATTul_0_2G21180

12. D-glyceraldehyde 3-phosphate:NADP+ oxidoreductase (R01058), EC 1.2.1.9, 1.2.1.90
   H2O, water + Nicotinamide adenine dinucleotide phosphate + Glyceraldehyde 3-phosphate + 0.447474 prot_standard → Nicotinamide adenine dinucleotide phosphate - reduced + 2 H+, proton + 3-Phosphoglycerate  (chloroplast)
   Note: Imported from aragem model, gpr from Uniprot

13. D-glyceraldehyde-3-phosphate:NAD+ oxidoreductase (phosphorylating) (reversible) (R01061_REV_EXP_2), EC 1.2.1.12, 1.2.1.59
   Nicotinamide adenine dinucleotide - reduced + H+, proton + 3-Phospho-D-glyceroyl phosphate + 0.140475 prot_G00385 → Orthophosphate + Glyceraldehyde 3-phosphate + Nicotinamide adenine dinucleotide  (chloroplast)
   Genes: ATTul_0_1G71750

14. D-glyceraldehyde-3-phosphate:NAD+ oxidoreductase (phosphorylating) (R01061_EXP_1), EC 1.2.1.12, 1.2.1.59
   Orthophosphate + Glyceraldehyde 3-phosphate + Nicotinamide adenine dinucleotide + 0.0862292 prot_G00036 → Nicotinamide adenine dinucleotide - reduced + H+, proton + 3-Phospho-D-glyceroyl phosphate  (chloroplast)
   Genes: ATTul_0_1G25090

15. D-fructose-1,6-bisphosphate D-glyceraldehyde-3-phosphate-lyase (glycerone-phosphate-forming) (reversible) (R01068_REV_EXP_1), EC 4.1.2.13
   4 H+, proton + glycerone phosphate + Glyceraldehyde 3-phosphate + 1.22417 prot_G00484 → Fructose 1,6-bisphosphate  (chloroplast)
   Genes: ATTul_0_2G10320

16. D-fructose-1,6-bisphosphate D-glyceraldehyde-3-phosphate-lyase (glycerone-phosphate-forming) (R01068_EXP_1), EC 4.1.2.13
   Fructose 1,6-bisphosphate + 0.151835 prot_G00484 → 4 H+, proton + glycerone phosphate + Glyceraldehyde 3-phosphate  (chloroplast)
   Genes: ATTul_0_2G10320

17. D-fructose-1,6-bisphosphate D-glyceraldehyde-3-phosphate-lyase (glycerone-phosphate-forming) (reversible) (R01068_REV_EXP_2), EC 4.1.2.13
   4 H+, proton + glycerone phosphate + Glyceraldehyde 3-phosphate + 1.24014 prot_G00618 → Fructose 1,6-bisphosphate  (chloroplast)
   Genes: ATTul_0_2G21350

18. D-fructose-1,6-bisphosphate D-glyceraldehyde-3-phosphate-lyase (glycerone-phosphate-forming) (R01068_EXP_2), EC 4.1.2.13
   Fructose 1,6-bisphosphate + 0.153816 prot_G00618 → 4 H+, proton + glycerone phosphate + Glyceraldehyde 3-phosphate  (chloroplast)
   Genes: ATTul_0_2G21350

19. D-fructose-1,6-bisphosphate D-glyceraldehyde-3-phosphate-lyase (glycerone-phosphate-forming) (reversible) (R01068_REV_EXP_3), EC 4.1.2.13
   4 H+, proton + glycerone phosphate + Glyceraldehyde 3-phosphate + 1.24274 prot_G01101 → Fructose 1,6-bisphosphate  (chloroplast)
   Genes: ATTul_0_4G46450

20. D-fructose-1,6-bisphosphate D-glyceraldehyde-3-phosphate-lyase (glycerone-phosphate-forming) (R01068_EXP_3), EC 4.1.2.13
   Fructose 1,6-bisphosphate + 0.154139 prot_G01101 → 4 H+, proton + glycerone phosphate + Glyceraldehyde 3-phosphate  (chloroplast)
   Genes: ATTul_0_4G46450

21. D-glyceraldehyde-3-phosphate:NAD+ oxidoreductase (phosphorylating) (R01061_EXP_2), EC 1.2.1.12, 1.2.1.59
   Orthophosphate + Glyceraldehyde 3-phosphate + Nicotinamide adenine dinucleotide + 0.0861111 prot_G00385 → Nicotinamide adenine dinucleotide - reduced + H+, proton + 3-Phospho-D-glyceroyl phosphate  (chloroplast)
   Genes: ATTul_0_1G71750

22. D-phosphoglycerate 2,3-phosphomutase (reversible) (R01518_REV_EXP_1), EC 5.4.2.11, 5.4.2.12
   3-Phosphoglycerate + 0.01638 prot_G00055 → 2-Phosphoglycerate  (chloroplast)
   Genes: ATTul_0_1G30610

23. 2-phospho-D-glycerate hydro-lyase (phosphoenolpyruvate-forming) (R00658), EC 4.2.1.11
   2-Phosphoglycerate + 0.0517645 prot_G00368 → H2O, water + Phosphoenolpyruvate  (chloroplast)
   Genes: ATTul_0_1G66540

24. 2-phospho-D-glycerate hydro-lyase (phosphoenolpyruvate-forming) (reversible) (R00658_REV), EC 4.2.1.11
   H2O, water + Phosphoenolpyruvate + 0.349452 prot_G00368 → 2-Phosphoglycerate  (chloroplast)
   Genes: ATTul_0_1G66540

25. D-phosphoglycerate 2,3-phosphomutase (R01518_EXP_1), EC 5.4.2.11, 5.4.2.12
   2-Phosphoglycerate + 0.00271293 prot_G00055 → 3-Phosphoglycerate  (chloroplast)
   Genes: ATTul_0_1G30610

26. D-phosphoglycerate 2,3-phosphomutase (reversible) (R01518_REV_EXP_2), EC 5.4.2.11, 5.4.2.12
   3-Phosphoglycerate + 0.016358 prot_G00349 → 2-Phosphoglycerate  (chloroplast)
   Genes: ATTul_0_1G70340

27. D-phosphoglycerate 2,3-phosphomutase (R01518_EXP_2), EC 5.4.2.11, 5.4.2.12
   2-Phosphoglycerate + 0.00270929 prot_G00349 → 3-Phosphoglycerate  (chloroplast)
   Genes: ATTul_0_1G70340